One subsystem of AGORA2 Pseudomonas putida TRO1, a genome-scale metabolic model of Pseudomonas putida TRO1, version 2.01: 9 reactions and 8 genes.
Reactions are grouped by the subsystem they have in other AGORA2 strains.

reaction | equation | compartment | EC | gene rule | PMID
Ferrochelatase, Cytosol | Fe2+ + Protoporphyrin → 2 H+ + Protoheme | cytoplasm | - | C206_RS11970 | -
Heme O synthase | Farnesyl diphosphate + H2O + Protoheme → Heme O + Diphosphate | cytoplasm | 2.5.1.- | C206_RS16240 or C206_RS05890 | -
glutamate-1-semialdehyde aminotransferase | L-Glutamate 1-semialdehyde ⇌ 5-Amino-4-oxopentanoate | cytoplasm | 5.4.3.8 | C206_RS21965 | -
Porphobilinogen Synthase | 2 5-Amino-4-oxopentanoate → 2 H2O + H+ + Porphobilinogen | cytoplasm | 4.2.1.24 | C206_RS19645 | -
Hydroxymethylbilane Synthase | H2O + 4 Porphobilinogen → Hydroxymethylbilane + 4 Ammonium | cytoplasm | 2.5.1.61, 4.3.1.8 | C206_RS16800 | -
Uroporphyrinogen-Iii Synthase | Hydroxymethylbilane → H2O + Uroporphyrinogen III | cytoplasm | 4.2.1.75 | - | -
Uroporphyrinogen Decarboxylase (Uroporphyrinogen Iii) | 4 H+ + Uroporphyrinogen III → 4 CO2 + Coproporphyrinogen III | cytoplasm | 4.1.1.37 | C206_RS08055 | -
Coproporphyrinogen Oxidase (O2 Required) | Coproporphyrinogen III + 2 H+ + O2 → 2 CO2 + 2 H2O + Protoporphyrinogen IX | cytoplasm | 1.3.3.3 | C206_RS03715 | -
uroporphyrinogen decarboxylase (uroporphyrinogen I) | UroporphyrinogenI + 4 H+ → 4 CO2 + Coproporphyrinogen I | cytoplasm | 4.1.1.37 | C206_RS08055 | -

Genes: C206_RS03715, C206_RS11970, C206_RS21965, C206_RS16240, C206_RS05890, C206_RS16800, C206_RS19645, C206_RS08055

Subsystem: Heme synthesis